AGORA2 Bacillus cereus BAG1X2 2: Ubiquinone and other terpenoid-quinone biosynthesis
Organism: Bacillus cereus BAG1X2 2
26 reactions and 17 genes.

1. Chorismate pyruvate lyase, EC 4.1.3.40
   chorismate → 4-hydroxybenzoate + Pyruvate  (cytosol)
   MetaNetX MNXR1161

2. Hydroxybenzoate octaprenyltransferase, EC 2.5.1.39
   4-hydroxybenzoate + all-trans-Octaprenyl diphosphate → 3-Octaprenyl-4-hydroxybenzoate + Diphosphate  (cytosol)
   MetaNetX MNXR55621

3. Octaprenyl-hydroxybenzoate decarboxylase, EC 4.1.1.-
   3-Octaprenyl-4-hydroxybenzoate + H+ → 2-Octaprenylphenol + CO2  (cytosol)
   MetaNetX MNXR3978

4. 2-Octaprenylphenol hydroxylase (anaerobic)
   2-Octaprenylphenol + 2 ATP + 3 H2O + NAD+ → 2-Octaprenyl-6-hydroxyphenol + 2 ADP + 3 H+ + NADH + 2 phosphate  (cytosol)
   MetaNetX MNXR3981

5. 2-octaprenyl-6-hydroxyphenol methylase, EC 2.1.1.222, 2.1.1.64
   2-Octaprenyl-6-hydroxyphenol + S-Adenosyl-L-methionine → 2-Octaprenyl-6-methoxyphenol + S-Adenosyl-L-homocysteine + H+  (cytosol)
   Genes: ICK_RS21375 or WP_016082457.1
   MetaNetX MNXR3953

6. 2-octaprenyl-6-methoxyphenol hydroxylase (anaerobic), EC 1.14.13.-
   2-Octaprenyl-6-methoxyphenol + 2 ATP + 3 H2O + NAD+ → 2-Octaprenyl-6-methoxy-1,4-benzoquinol + 2 ADP + 3 H+ + NADH + 2 phosphate  (cytosol)

7. 2-Octaprenyl-6-methoxy-benzoquinol methylase, EC 2.1.1.201
   2-Octaprenyl-6-methoxy-1,4-benzoquinol + S-Adenosyl-L-methionine → 2-Octaprenyl-3-methyl-6-methoxy- 1,4-benzoquinol + S-Adenosyl-L-homocysteine + H+  (cytosol)
   MetaNetX MNXR69584

8. 2-Octaprenyl-3-methyl-6-methoxy-1,4-benzoquinol hydroxylase (anaerobic), EC 1.14.13.-
   2-Octaprenyl-3-methyl-6-methoxy- 1,4-benzoquinol + 2 ATP + 3 H2O + NAD+ → 2-Octaprenyl-3-methyl-5-hydroxy-6-methoxy-1,4-benzoquinol + 2 ADP + 3 H+ + NADH + 2 phosphate  (cytosol)
   MetaNetX MNXR69587

9. 3-Dimethylubiquinonol 3-methyltransferase, EC 2.1.1.64
   2-Octaprenyl-3-methyl-5-hydroxy-6-methoxy-1,4-benzoquinol + S-Adenosyl-L-methionine → S-Adenosyl-L-homocysteine + H+ + Ubiquinol-8  (cytosol)
   MetaNetX MNXR1632

10. S-adenosylmethione,2-demthylmenaquinone methyltransferase (menaquinone 7)
   S-Adenosyl-L-homocysteine + Menaquinol 7 + NADP+ → 2-Demethylmenaquinone 7 + S-Adenosyl-L-methionine + NADPH  (cytosol)
   MetaNetX MNXR93929

11. 1,4-dihydroxy-2-naphthoate polyprenyltransferase, EC 2.5.1.74
   2-Demethylmenaquinone 7 + CO2 + NADH + Diphosphate → 1,4-Dihydroxy-2-naphthoate + all-trans-Heptaprenyl diphosphate + NAD+  (cytosol)
   MetaNetX MNXR79883

12. 1,4-dihydroxy-2-naphthoate octaprenyltransferase (EC 2.5.1.74)
   1,4-Dihydroxy-2-naphthoate + Phytyl diphosphate ⇌ CO2 + Demethylphylloquinone + H+ + Diphosphate  (cytosol)
   Genes: WP_016079905.1
   MetaNetX MNXR74896

13. 2-heptaprenyl-1,4-naphthoquinone methyltransferase (EC 2.1.1.163), EC 2.1.1.-
   S-Adenosyl-L-methionine + Demethylphylloquinone ⇌ S-Adenosyl-L-homocysteine + H+ + phylloquinone  (cytosol)
   Genes: (WP_016081297.1 or ICK_RS24260 or WP_016083558.1) or (WP_016082457.1 or ICK_RS21375)
   MetaNetX MNXR74897

14. 1,4-dihydroxy-2-naphthoate octaprenyltransferase
   1,4-Dihydroxy-2-naphthoate + all-trans-Octaprenyl diphosphate → 2-Demethylmenaquinone 8 + CO2 + H+ + Diphosphate  (cytosol)
   Genes: 1053174.3.610.peg

15. S-adenosylmethione:2-demthylmenaquinone methyltransferase (menaquinone 8)
   2-Demethylmenaquinone 8 + S-Adenosyl-L-methionine → S-Adenosyl-L-homocysteine + H+ + Menaquinone 8  (cytosol)
   Genes: ICK_RS24260 or WP_016083558.1 or WP_016081297.1

16. 1,4-dihydroxy-2-naphthoate octaprenyltransferase, EC 2.5.1.74
   1,4-Dihydroxy-2-naphthoate + H+ + all-trans-Octaprenyl diphosphate → 2-Demethylmenaquinol 8 + CO2 + Diphosphate  (cytosol)
   Genes: WP_016079905.1
   MetaNetX MNXR55224

17. S-adenosylmethione:2-demthylmenaquinole methyltransferase (menaquinone 8), EC 2.1.1.163
   2-Demethylmenaquinol 8 + S-Adenosyl-L-methionine → S-Adenosyl-L-homocysteine + H+ + Menaquinol 8  (cytosol)
   MetaNetX MNXR710

18. 2 succinyl 6 hydroxy 2 4 cyclohexadiene 1 carboxylate synthase, EC 4.2.99.20, 2.2.1.9
   2-Oxoglutarate + H+ + Isochorismate ⇌ 2-Succinyl-6-hydroxy-2,4-cyclohexadiene-1-carboxylate + CO2 + Pyruvate  (cytosol)
   MetaNetX MNXR27537

19. O-succinylbenzoate-CoA synthase, EC 4.2.1.-
   2-Succinyl-6-hydroxy-2,4-cyclohexadiene-1-carboxylate → H2O + o-Succinylbenzoate  (cytosol)
   Genes: 1053174.3.616.peg
   MetaNetX MNXR4945

20. o-succinylbenzoate-CoA ligase, EC 6.2.1.26
   ATP + CoA + o-Succinylbenzoate → AMP + Diphosphate + O-Succinylbenzoyl-CoA  (cytosol)
   Genes: 1053174.3.615.peg
   MetaNetX MNXR4944

21. 1,4-dihydroxy-2-naphthoyl-CoA synthase
   H+ + O-Succinylbenzoyl-CoA → 1,4-Dihydroxy-2-naphthoyl-CoA + H2O  (cytosol)
   Genes: ICK_RS03150 or (ICK_RS15100 or WP_016081565.1)

22. 1,4-dihydroxy-2-naphthoyl-CoA hydrolase
   1,4-Dihydroxy-2-naphthoyl-CoA + H2O → CoA + 1,4-Dihydroxy-2-naphthoate + H+  (cytosol)
   Genes: 1053174.3.574.peg

23. naphthoate synthase, EC 4.1.3.36
   O-Succinylbenzoyl-CoA → CoA + 1,4-Dihydroxy-2-naphthoate  (cytosol)
   Genes: 1053174.3.614.peg
   MetaNetX MNXR3857

24. isochorismate synthase, EC 5.4.99.6
   chorismate ⇌ Isochorismate  (cytosol)
   Genes: 1053174.3.611.peg
   MetaNetX MNXR3070

25. 2-succinyl-5-enolpyruvyl-6-hydroxy-3-cyclohexene-1-carboxylic-acid synthase, EC 2.2.1.9
   2-Oxoglutarate + H+ + Isochorismate → 2-Succinyl-5-enolpyruvyl-6-hydroxy-3-cyclohexene-1-carboxylate + CO2  (cytosol)
   Genes: 1053174.3.612.peg
   MetaNetX MNXR57284

26. 2-succinyl-6-hydroxy-2,4-cyclohexadiene-1-carboxylate synthase, EC 4.2.99.20
   2-Succinyl-5-enolpyruvyl-6-hydroxy-3-cyclohexene-1-carboxylate → 2-Succinyl-6-hydroxy-2,4-cyclohexadiene-1-carboxylate + Pyruvate  (cytosol)
   Genes: 1053174.3.613.peg
   MetaNetX MNXR57288